Purine metabolism in an organism or community that the file does not name
Subsystem of bin31_IDBA_re-assembly_contigs.fa_assembly.RAST.mdl (vicru93/Community-scale-metabolic-modelling-in-AD), a genome-scale metabolic model of an organism or community that the file does not name. It holds 52 reactions and 88 genes.
The model file names no subsystems; reactions are grouped by the subsystem or pathway that their identifiers have in BiGG, VMH, KEGG or MetaCyc, so a group may be only a fragment of its pathway.

1. N6-(1,2-dicarboxyethyl)AMP AMP-lyase (fumarate-forming) (rxn00800_c0), EC 4.3.2.2
   Adenylosuccinate <=> AMP + Fumarate  (cytosol)
   Genes: bin31_IDBA_re-assembly_contigs.fa_assembly.RAST.CDS.756 or bin31_IDBA_re-assembly_contigs.fa_assembly.RAST.CDS.756

2. 1-(5'-Phosphoribosyl)-5-amino-4-(N-succinocarboxamide)-imidazole AMP-lyase (rxn03136_c0), EC 4.3.2.2
   SAICAR <=> H+ + Fumarate + AICAR  (cytosol)
   Genes: bin31_IDBA_re-assembly_contigs.fa_assembly.RAST.CDS.756

3. 10-Formyltetrahydrofolate:5'-phosphoribosyl-5-amino-4-imidazolecarboxamide formyltransferase (rxn03137_c0), EC 2.1.2.3
   10-Formyltetrahydrofolate + AICAR <=> Tetrahydrofolate + FAICAR  (cytosol)
   Genes: bin31_IDBA_re-assembly_contigs.fa_assembly.RAST.CDS.942

4. 10-Formyltetrahydrofolate:5'-phosphoribosylglycinamide formyltransferase (rxn03004_c0), EC 2.1.2.2
   10-Formyltetrahydrofolate + GAR <=> H+ + Tetrahydrofolate + N-Formyl-GAR  (cytosol)
   Genes: bin31_IDBA_re-assembly_contigs.fa_assembly.RAST.CDS.941 and bin31_IDBA_re-assembly_contigs.fa_assembly.RAST.CDS.941_mRNA

5. 5'-Phosphoribosylformylglycinamide:L-glutamine amido-ligase (ADP-forming) (rxn03084_c0), EC 6.3.5.3
   H2O + ATP + L-Glutamine + N-Formyl-GAR => ADP + Phosphate + L-Glutamate + H+ + 5'-Phosphoribosylformylglycinamidine  (cytosol)
   Genes: bin31_IDBA_re-assembly_contigs.fa_assembly.RAST.CDS.682_mRNA and bin31_IDBA_re-assembly_contigs.fa_assembly.RAST.CDS.1536 and bin31_IDBA_re-assembly_contigs.fa_assembly.RAST.CDS.684 and bin31_IDBA_re-assembly_contigs.fa_assembly.RAST.CDS.684_mRNA and bin31_IDBA_re-assembly_contigs.fa_assembly.RAST.CDS.682 and bin31_IDBA_re-assembly_contigs.fa_assembly.RAST.CDS.1536_mRNA and bin31_IDBA_re-assembly_contigs.fa_assembly.RAST.CDS.683 and bin31_IDBA_re-assembly_contigs.fa_assembly.RAST.CDS.683_mRNA

6. 2-(Formamido)-N1-(5-phosphoribosyl)acetamidine cyclo-ligase (ADP-forming) (rxn02937_c0), EC 6.3.3.1
   ATP + 5'-Phosphoribosylformylglycinamidine => ADP + Phosphate + H+ + AIR  (cytosol)
   Genes: bin31_IDBA_re-assembly_contigs.fa_assembly.RAST.CDS.1708_mRNA and bin31_IDBA_re-assembly_contigs.fa_assembly.RAST.CDS.1708

7. IMP 1,2-hydrolase (decyclizing) (rxn00832_c0), EC 3.5.4.10, 2.1.2.3
   H2O + IMP <=> FAICAR  (cytosol)
   Genes: bin31_IDBA_re-assembly_contigs.fa_assembly.RAST.CDS.942

8. XTP pyrophosphohydrolase (rxn01962_c0), EC 3.6.1.19, 3.6.1.-, 3.6.1.66
   H2O + XTP => PPi + 2 H+ + XMP  (cytosol)
   Genes: bin31_IDBA_re-assembly_contigs.fa_assembly.RAST.CDS.912

9. Xanthosine-5'-phosphate:L-glutamine amido-ligase (AMP-forming) (rxn00917_c0), EC 6.3.5.2
   H2O + ATP + L-Glutamine + XMP => PPi + AMP + L-Glutamate + 3 H+ + GMP  (cytosol)
   Genes: bin31_IDBA_re-assembly_contigs.fa_assembly.RAST.CDS.553 or bin31_IDBA_re-assembly_contigs.fa_assembly.RAST.CDS.553

10. Guanosine 5'-monophosphate phosphohydrolase (rxn00913_c0), EC 3.1.3.5
   H2O + GMP => Phosphate + Guanosine  (cytosol)
   Genes: (bin31_IDBA_re-assembly_contigs.fa_assembly.RAST.CDS.1529 and bin31_IDBA_re-assembly_contigs.fa_assembly.RAST.CDS.1837_mRNA and bin31_IDBA_re-assembly_contigs.fa_assembly.RAST.CDS.1529_mRNA and bin31_IDBA_re-assembly_contigs.fa_assembly.RAST.CDS.471 and bin31_IDBA_re-assembly_contigs.fa_assembly.RAST.CDS.471_mRNA and bin31_IDBA_re-assembly_contigs.fa_assembly.RAST.CDS.685 and bin31_IDBA_re-assembly_contigs.fa_assembly.RAST.CDS.1837 and bin31_IDBA_re-assembly_contigs.fa_assembly.RAST.CDS.685_mRNA) or (bin31_IDBA_re-assembly_contigs.fa_assembly.RAST.CDS.598 and bin31_IDBA_re-assembly_contigs.fa_assembly.RAST.CDS.1055_mRNA and bin31_IDBA_re-assembly_contigs.fa_assembly.RAST.CDS.1512 and bin31_IDBA_re-assembly_contigs.fa_assembly.RAST.CDS.598_mRNA and bin31_IDBA_re-assembly_contigs.fa_assembly.RAST.CDS.1512_mRNA and bin31_IDBA_re-assembly_contigs.fa_assembly.RAST.CDS.1055)

11. Guanosine ribohydrolase (rxn01226_c0), EC 3.2.2.8, 3.2.2.1
   H2O + Guanosine <=> D-Ribose + Guanine  (cytosol)
   Genes: bin31_IDBA_re-assembly_contigs.fa_assembly.RAST.CDS.1656_mRNA and bin31_IDBA_re-assembly_contigs.fa_assembly.RAST.CDS.1656

12. Xanthosine ribohydrolase (rxn01545_c0), EC 3.2.2.8, 3.2.2.1
   H2O + Xanthosine <=> D-Ribose + XAN  (cytosol)
   Genes: bin31_IDBA_re-assembly_contigs.fa_assembly.RAST.CDS.1656_mRNA and bin31_IDBA_re-assembly_contigs.fa_assembly.RAST.CDS.1656

13. Inosine ribohydrolase (rxn01299_c0), EC 3.2.2.8, 3.2.2.2, 3.2.2.1
   H2O + Inosine <=> D-Ribose + HYXN  (cytosol)
   Genes: bin31_IDBA_re-assembly_contigs.fa_assembly.RAST.CDS.1656_mRNA and bin31_IDBA_re-assembly_contigs.fa_assembly.RAST.CDS.1656

14. IMP:diphosphate phospho-D-ribosyltransferase (rxn00836_c0), EC 2.4.2.8
   PRPP + HYXN => PPi + H+ + IMP  (cytosol)
   Genes: bin31_IDBA_re-assembly_contigs.fa_assembly.RAST.CDS.270_mRNA and bin31_IDBA_re-assembly_contigs.fa_assembly.RAST.CDS.270

15. Inosine 5'-monophosphate phosphohydrolase (rxn00831_c0), EC 3.1.3.99, 3.1.3.5
   H2O + IMP => Phosphate + Inosine  (cytosol)
   Genes: (bin31_IDBA_re-assembly_contigs.fa_assembly.RAST.CDS.1529 and bin31_IDBA_re-assembly_contigs.fa_assembly.RAST.CDS.1837_mRNA and bin31_IDBA_re-assembly_contigs.fa_assembly.RAST.CDS.1529_mRNA and bin31_IDBA_re-assembly_contigs.fa_assembly.RAST.CDS.471 and bin31_IDBA_re-assembly_contigs.fa_assembly.RAST.CDS.471_mRNA and bin31_IDBA_re-assembly_contigs.fa_assembly.RAST.CDS.685 and bin31_IDBA_re-assembly_contigs.fa_assembly.RAST.CDS.1837 and bin31_IDBA_re-assembly_contigs.fa_assembly.RAST.CDS.685_mRNA) or (bin31_IDBA_re-assembly_contigs.fa_assembly.RAST.CDS.598 and bin31_IDBA_re-assembly_contigs.fa_assembly.RAST.CDS.1055_mRNA and bin31_IDBA_re-assembly_contigs.fa_assembly.RAST.CDS.1512 and bin31_IDBA_re-assembly_contigs.fa_assembly.RAST.CDS.598_mRNA and bin31_IDBA_re-assembly_contigs.fa_assembly.RAST.CDS.1512_mRNA and bin31_IDBA_re-assembly_contigs.fa_assembly.RAST.CDS.1055)

16. IMP:NAD+ oxidoreductase (rxn00834_c0), EC 1.1.1.205
   H2O + NAD + IMP <=> NADH + H+ + XMP  (cytosol)
   Genes: bin31_IDBA_re-assembly_contigs.fa_assembly.RAST.CDS.551 and bin31_IDBA_re-assembly_contigs.fa_assembly.RAST.CDS.551_mRNA

17. Xanthosine 5'-phosphate phosphohydrolase (rxn01961_c0), EC 3.1.3.5
   H2O + XMP => Phosphate + Xanthosine  (cytosol)
   Genes: (bin31_IDBA_re-assembly_contigs.fa_assembly.RAST.CDS.1529 and bin31_IDBA_re-assembly_contigs.fa_assembly.RAST.CDS.1837_mRNA and bin31_IDBA_re-assembly_contigs.fa_assembly.RAST.CDS.1529_mRNA and bin31_IDBA_re-assembly_contigs.fa_assembly.RAST.CDS.471 and bin31_IDBA_re-assembly_contigs.fa_assembly.RAST.CDS.471_mRNA and bin31_IDBA_re-assembly_contigs.fa_assembly.RAST.CDS.685 and bin31_IDBA_re-assembly_contigs.fa_assembly.RAST.CDS.1837 and bin31_IDBA_re-assembly_contigs.fa_assembly.RAST.CDS.685_mRNA) or (bin31_IDBA_re-assembly_contigs.fa_assembly.RAST.CDS.598 and bin31_IDBA_re-assembly_contigs.fa_assembly.RAST.CDS.1055_mRNA and bin31_IDBA_re-assembly_contigs.fa_assembly.RAST.CDS.1512 and bin31_IDBA_re-assembly_contigs.fa_assembly.RAST.CDS.598_mRNA and bin31_IDBA_re-assembly_contigs.fa_assembly.RAST.CDS.1512_mRNA and bin31_IDBA_re-assembly_contigs.fa_assembly.RAST.CDS.1055)

18. GMP:diphosphate 5-phospho-alpha-D-ribosyltransferase (rxn00915_c0), EC 2.4.2.7, 2.4.2.8, 2.4.2.22
   PRPP + Guanine => PPi + H+ + GMP  (cytosol)
   Genes: bin31_IDBA_re-assembly_contigs.fa_assembly.RAST.CDS.270_mRNA and bin31_IDBA_re-assembly_contigs.fa_assembly.RAST.CDS.270

19. ATP:GMP phosphotransferase (rxn00239_c0), EC 2.7.4.8
   ATP + H+ + GMP <=> ADP + GDP  (cytosol)
   Genes: bin31_IDBA_re-assembly_contigs.fa_assembly.RAST.CDS.677 and bin31_IDBA_re-assembly_contigs.fa_assembly.RAST.CDS.677_mRNA

20. ATP:AMP phosphotransferase (rxn00097_c0), EC 2.7.4.3
   ATP + AMP + H+ <=> 2 ADP  (cytosol)
   Genes: bin31_IDBA_re-assembly_contigs.fa_assembly.RAST.CDS.1901 and bin31_IDBA_re-assembly_contigs.fa_assembly.RAST.CDS.1901_mRNA

21. AMP phosphoribohydrolase (rxn00131_c0), EC 3.2.2.4
   H2O + AMP <=> ribose-5-phosphate + Adenine  (cytosol)
   Genes: bin31_IDBA_re-assembly_contigs.fa_assembly.RAST.CDS.797 and bin31_IDBA_re-assembly_contigs.fa_assembly.RAST.CDS.1979 and bin31_IDBA_re-assembly_contigs.fa_assembly.RAST.CDS.778 and bin31_IDBA_re-assembly_contigs.fa_assembly.RAST.CDS.797_mRNA and bin31_IDBA_re-assembly_contigs.fa_assembly.RAST.CDS.1979_mRNA and bin31_IDBA_re-assembly_contigs.fa_assembly.RAST.CDS.778_mRNA

22. 2'-Deoxyguanosine 5'-triphosphate:oxydized-thioredoxin 2'-oxidoreductase (rxn05234_c0), EC 1.17.4.2
   GTP + trdrd => H2O + dGTP + trdox  (cytosol)
   Genes: bin31_IDBA_re-assembly_contigs.fa_assembly.RAST.CDS.1367 and bin31_IDBA_re-assembly_contigs.fa_assembly.RAST.CDS.1153 and bin31_IDBA_re-assembly_contigs.fa_assembly.RAST.CDS.1367_mRNA and bin31_IDBA_re-assembly_contigs.fa_assembly.RAST.CDS.1153_mRNA

23. dGTP:pyruvate 2-O-phosphotransferase (rxn01354_c0), EC 2.7.1.40
   Pyruvate + dGTP <=> Phosphoenolpyruvate + H+ + dGDP  (cytosol)
   Genes: bin31_IDBA_re-assembly_contigs.fa_assembly.RAST.CDS.1513 and bin31_IDBA_re-assembly_contigs.fa_assembly.RAST.CDS.1513_mRNA

24. dATP:pyruvate 2-O-phosphotransferase (rxn00840_c0), EC 2.7.1.40
   Pyruvate + dATP <=> Phosphoenolpyruvate + H+ + dADP  (cytosol)
   Genes: bin31_IDBA_re-assembly_contigs.fa_assembly.RAST.CDS.1513 and bin31_IDBA_re-assembly_contigs.fa_assembly.RAST.CDS.1513_mRNA

25. ATP:dAMP phosphotransferase (rxn01127_c0), EC 2.7.4.11, 2.7.4.3
   ATP + H+ + dAMP <=> ADP + dADP  (cytosol)
   Genes: bin31_IDBA_re-assembly_contigs.fa_assembly.RAST.CDS.1901 and bin31_IDBA_re-assembly_contigs.fa_assembly.RAST.CDS.1901_mRNA

26. ATP:dADP phosphotransferase (rxn00839_c0), EC 2.7.4.6
   ATP + dADP <=> ADP + dATP  (cytosol)
   Genes: bin31_IDBA_re-assembly_contigs.fa_assembly.RAST.CDS.507 and bin31_IDBA_re-assembly_contigs.fa_assembly.RAST.CDS.507_mRNA

27. ATP:(d)GMP phosphotransferase (rxn01509_c0), EC 2.7.4.12, 2.7.4.8
   ATP + H+ + dGMP <=> ADP + dGDP  (cytosol)
   Genes: bin31_IDBA_re-assembly_contigs.fa_assembly.RAST.CDS.677 and bin31_IDBA_re-assembly_contigs.fa_assembly.RAST.CDS.677_mRNA

28. ATP:dGDP phosphotransferase (rxn01353_c0), EC 2.7.4.6
   ATP + dGDP <=> ADP + dGTP  (cytosol)
   Genes: bin31_IDBA_re-assembly_contigs.fa_assembly.RAST.CDS.507 and bin31_IDBA_re-assembly_contigs.fa_assembly.RAST.CDS.507_mRNA

29. 2'-Deoxyguanosine 5'-triphosphate diphosphohydrolase (rxn01351_c0), EC 3.6.1.19, 3.6.1.-
   H2O + dGTP => PPi + 2 H+ + dGMP  (cytosol)
   Genes: bin31_IDBA_re-assembly_contigs.fa_assembly.RAST.CDS.1064 and bin31_IDBA_re-assembly_contigs.fa_assembly.RAST.CDS.1064_mRNA

30. 2'-Deoxyguanosine 5'-monophosphate phosphohydrolase (rxn01445_c0), EC 3.1.3.5
   H2O + dGMP => Phosphate + Deoxyguanosine  (cytosol)
   Genes: (bin31_IDBA_re-assembly_contigs.fa_assembly.RAST.CDS.1529 and bin31_IDBA_re-assembly_contigs.fa_assembly.RAST.CDS.1837_mRNA and bin31_IDBA_re-assembly_contigs.fa_assembly.RAST.CDS.1529_mRNA and bin31_IDBA_re-assembly_contigs.fa_assembly.RAST.CDS.471 and bin31_IDBA_re-assembly_contigs.fa_assembly.RAST.CDS.471_mRNA and bin31_IDBA_re-assembly_contigs.fa_assembly.RAST.CDS.685 and bin31_IDBA_re-assembly_contigs.fa_assembly.RAST.CDS.1837 and bin31_IDBA_re-assembly_contigs.fa_assembly.RAST.CDS.685_mRNA) or (bin31_IDBA_re-assembly_contigs.fa_assembly.RAST.CDS.598 and bin31_IDBA_re-assembly_contigs.fa_assembly.RAST.CDS.1055_mRNA and bin31_IDBA_re-assembly_contigs.fa_assembly.RAST.CDS.1512 and bin31_IDBA_re-assembly_contigs.fa_assembly.RAST.CDS.598_mRNA and bin31_IDBA_re-assembly_contigs.fa_assembly.RAST.CDS.1512_mRNA and bin31_IDBA_re-assembly_contigs.fa_assembly.RAST.CDS.1055)

31. ATP:GDP phosphotransferase (rxn00237_c0), EC 2.7.4.6
   ATP + GDP <=> ADP + GTP  (cytosol)
   Genes: bin31_IDBA_re-assembly_contigs.fa_assembly.RAST.CDS.507 and bin31_IDBA_re-assembly_contigs.fa_assembly.RAST.CDS.507_mRNA

32. Adenosine 5'-monophosphate phosphohydrolase (rxn00132_c0), EC 3.1.3.5
   H2O + AMP => Phosphate + Adenosine  (cytosol)
   Genes: bin31_IDBA_re-assembly_contigs.fa_assembly.RAST.CDS.1529 and bin31_IDBA_re-assembly_contigs.fa_assembly.RAST.CDS.1837_mRNA and bin31_IDBA_re-assembly_contigs.fa_assembly.RAST.CDS.1529_mRNA and bin31_IDBA_re-assembly_contigs.fa_assembly.RAST.CDS.471 and bin31_IDBA_re-assembly_contigs.fa_assembly.RAST.CDS.471_mRNA and bin31_IDBA_re-assembly_contigs.fa_assembly.RAST.CDS.685 and bin31_IDBA_re-assembly_contigs.fa_assembly.RAST.CDS.1837 and bin31_IDBA_re-assembly_contigs.fa_assembly.RAST.CDS.685_mRNA

33. Adenosine aminohydrolase (rxn01137_c0), EC 3.5.4.4
   H2O + H+ + Adenosine => NH3 + Inosine  (cytosol)
   Genes: bin31_IDBA_re-assembly_contigs.fa_assembly.RAST.CDS.424_mRNA and bin31_IDBA_re-assembly_contigs.fa_assembly.RAST.CDS.1886 and bin31_IDBA_re-assembly_contigs.fa_assembly.RAST.CDS.424 and bin31_IDBA_re-assembly_contigs.fa_assembly.RAST.CDS.1886_mRNA

34. P1,P4-bis(5'-adenosyl)-tetraphosphate adenylohydrolase (rxn00133_c0), EC 3.6.1.17, 3.6.1.61
   H2O + AppppA <=> ATP + AMP + H+  (cytosol)
   Genes: bin31_IDBA_re-assembly_contigs.fa_assembly.RAST.CDS.302 and bin31_IDBA_re-assembly_contigs.fa_assembly.RAST.CDS.2081

35. ATP:IDP phosphotransferase (rxn00515_c0), EC 2.7.4.6
   ATP + IDP <=> ADP + ITP  (cytosol)
   Genes: bin31_IDBA_re-assembly_contigs.fa_assembly.RAST.CDS.507 and bin31_IDBA_re-assembly_contigs.fa_assembly.RAST.CDS.507_mRNA

36. Inosine 5'-triphosphate pyrophosphohydrolase (rxn00514_c0), EC 3.6.1.19, 3.6.1.-, 3.6.1.8
   H2O + ITP => PPi + 2 H+ + IMP  (cytosol)
   Genes: bin31_IDBA_re-assembly_contigs.fa_assembly.RAST.CDS.912

37. 5-Phospho-D-ribosylamine:glycine ligase (ADP-forming) (rxn02895_c0), EC 6.3.4.13
   ATP + Glycine + 5-Phosphoribosylamine => ADP + Phosphate + H+ + GAR  (cytosol)
   Genes: bin31_IDBA_re-assembly_contigs.fa_assembly.RAST.CDS.754 and bin31_IDBA_re-assembly_contigs.fa_assembly.RAST.CDS.754_mRNA

38. 2'-Deoxyadenosine 5'-diphosphate:oxidized-thioredoxin 2'-oxidoreductase (rxn05231_c0), EC 1.17.4.1
   ADP + trdrd => H2O + dADP + trdox  (cytosol)
   Genes: (bin31_IDBA_re-assembly_contigs.fa_assembly.RAST.CDS.1648_mRNA and bin31_IDBA_re-assembly_contigs.fa_assembly.RAST.CDS.1648) or (bin31_IDBA_re-assembly_contigs.fa_assembly.RAST.CDS.1789 and bin31_IDBA_re-assembly_contigs.fa_assembly.RAST.CDS.1789_mRNA)

39. GTP:pyruvate 2-O-phosphotransferase (rxn00304_c0), EC 2.7.1.40
   Pyruvate + GTP => GDP + Phosphoenolpyruvate + H+  (cytosol)
   Genes: bin31_IDBA_re-assembly_contigs.fa_assembly.RAST.CDS.1513 and bin31_IDBA_re-assembly_contigs.fa_assembly.RAST.CDS.1513_mRNA

40. ATP diphosphate-lyase (cyclizing; 3',5'-cyclic-AMP-forming) (rxn00065_c0), EC 4.6.1.1
   ATP => PPi + H+ + cAMP  (cytosol)
   Genes: bin31_IDBA_re-assembly_contigs.fa_assembly.RAST.CDS.466 and bin31_IDBA_re-assembly_contigs.fa_assembly.RAST.CDS.466_mRNA and bin31_IDBA_re-assembly_contigs.fa_assembly.RAST.CDS.1194_mRNA and bin31_IDBA_re-assembly_contigs.fa_assembly.RAST.CDS.1663 and bin31_IDBA_re-assembly_contigs.fa_assembly.RAST.CDS.1663_mRNA and bin31_IDBA_re-assembly_contigs.fa_assembly.RAST.CDS.1194

41. Urea amidohydrolase (rxn00101_c0), EC 3.5.1.5
   H2O + 2 H+ + Urea => CO2 + 2 NH3  (cytosol)
   Genes: (bin31_IDBA_re-assembly_contigs.fa_assembly.RAST.CDS.446 and bin31_IDBA_re-assembly_contigs.fa_assembly.RAST.CDS.446_mRNA and bin31_IDBA_re-assembly_contigs.fa_assembly.RAST.CDS.445_mRNA and bin31_IDBA_re-assembly_contigs.fa_assembly.RAST.CDS.445) or (bin31_IDBA_re-assembly_contigs.fa_assembly.RAST.CDS.442_mRNA and bin31_IDBA_re-assembly_contigs.fa_assembly.RAST.CDS.442) or (bin31_IDBA_re-assembly_contigs.fa_assembly.RAST.CDS.441 and bin31_IDBA_re-assembly_contigs.fa_assembly.RAST.CDS.441_mRNA) or (bin31_IDBA_re-assembly_contigs.fa_assembly.RAST.CDS.443_mRNA and bin31_IDBA_re-assembly_contigs.fa_assembly.RAST.CDS.443) or (bin31_IDBA_re-assembly_contigs.fa_assembly.RAST.CDS.444 and bin31_IDBA_re-assembly_contigs.fa_assembly.RAST.CDS.444_mRNA)

42. GTP phosphohydrolase (vesicle-releasing) (rxn00241_c0), EC 3.6.5.5, 3.6.5.6, 3.6.1.15, 3.6.5.3, 3.6.1.5, 3.6.5.4, 3.6.5.1, 3.6.5.2
   H2O + GTP => Phosphate + GDP + H+  (cytosol)
   Genes: bin31_IDBA_re-assembly_contigs.fa_assembly.RAST.CDS.1725_mRNA and bin31_IDBA_re-assembly_contigs.fa_assembly.RAST.CDS.1725

43. 2'-Deoxyadenosine 5'-monophosphate phosphohydrolase (rxn01507_c0), EC 3.1.3.5
   H2O + dAMP => Phosphate + Deoxyadenosine  (cytosol)
   Genes: (bin31_IDBA_re-assembly_contigs.fa_assembly.RAST.CDS.1529 and bin31_IDBA_re-assembly_contigs.fa_assembly.RAST.CDS.1837_mRNA and bin31_IDBA_re-assembly_contigs.fa_assembly.RAST.CDS.1529_mRNA and bin31_IDBA_re-assembly_contigs.fa_assembly.RAST.CDS.471 and bin31_IDBA_re-assembly_contigs.fa_assembly.RAST.CDS.471_mRNA and bin31_IDBA_re-assembly_contigs.fa_assembly.RAST.CDS.685 and bin31_IDBA_re-assembly_contigs.fa_assembly.RAST.CDS.1837 and bin31_IDBA_re-assembly_contigs.fa_assembly.RAST.CDS.685_mRNA) or (bin31_IDBA_re-assembly_contigs.fa_assembly.RAST.CDS.598 and bin31_IDBA_re-assembly_contigs.fa_assembly.RAST.CDS.1055_mRNA and bin31_IDBA_re-assembly_contigs.fa_assembly.RAST.CDS.1512 and bin31_IDBA_re-assembly_contigs.fa_assembly.RAST.CDS.598_mRNA and bin31_IDBA_re-assembly_contigs.fa_assembly.RAST.CDS.1512_mRNA and bin31_IDBA_re-assembly_contigs.fa_assembly.RAST.CDS.1055)

44. Deoxyadenosine aminohydrolase (rxn01858_c0), EC 3.5.4.4
   H2O + H+ + Deoxyadenosine => NH3 + Deoxyinosine  (cytosol)
   Genes: bin31_IDBA_re-assembly_contigs.fa_assembly.RAST.CDS.424_mRNA and bin31_IDBA_re-assembly_contigs.fa_assembly.RAST.CDS.1886 and bin31_IDBA_re-assembly_contigs.fa_assembly.RAST.CDS.424 and bin31_IDBA_re-assembly_contigs.fa_assembly.RAST.CDS.1886_mRNA

45. GTP diphosphohydrolase (diphosphate-forming) (rxn00301_c0), EC 3.6.1.19, 3.6.1.8
   H2O + GTP => PPi + 2 H+ + GMP  (cytosol)
   Genes: bin31_IDBA_re-assembly_contigs.fa_assembly.RAST.CDS.1064 and bin31_IDBA_re-assembly_contigs.fa_assembly.RAST.CDS.1064_mRNA

46. 2'-Deoxyguanosine 5'-diphosphate:oxidized-thioredoxin 2'-oxidoreductase (rxn05233_c0), EC 1.17.4.1
   GDP + trdrd => H2O + dGDP + trdox  (cytosol)
   Genes: (bin31_IDBA_re-assembly_contigs.fa_assembly.RAST.CDS.1789 and bin31_IDBA_re-assembly_contigs.fa_assembly.RAST.CDS.1789_mRNA) or (bin31_IDBA_re-assembly_contigs.fa_assembly.RAST.CDS.1648_mRNA and bin31_IDBA_re-assembly_contigs.fa_assembly.RAST.CDS.1648)

47. ATP diphosphohydrolase (diphosphate-forming) (rxn00063_c0), EC 3.6.1.8
   H2O + ATP => PPi + AMP + 2 H+  (cytosol)
   Genes: bin31_IDBA_re-assembly_contigs.fa_assembly.RAST.CDS.1064 and bin31_IDBA_re-assembly_contigs.fa_assembly.RAST.CDS.1064_mRNA

48. ATP:dIDP phosphotransferase (rxn02517_c0), EC 2.7.4.6
   ATP + dIDP <=> ADP + dITP  (cytosol)
   Genes: bin31_IDBA_re-assembly_contigs.fa_assembly.RAST.CDS.507 and bin31_IDBA_re-assembly_contigs.fa_assembly.RAST.CDS.507_mRNA

49. 2'-Deoxyinosine-5'-triphosphate pyrophosphohydrolase (rxn02518_c0), EC 3.6.1.19, 3.6.1.-
   H2O + dITP => PPi + 2 H+ + dIMP  (cytosol)
   Genes: bin31_IDBA_re-assembly_contigs.fa_assembly.RAST.CDS.912

50. 2'-Deoxyadenosine 5'-triphosphate:oxydized-thioredoxin 2'-oxidoreductase (rxn05232_c0), EC 1.17.4.2
   ATP + trdrd => H2O + dATP + trdox  (cytosol)
   Genes: bin31_IDBA_re-assembly_contigs.fa_assembly.RAST.CDS.1367 and bin31_IDBA_re-assembly_contigs.fa_assembly.RAST.CDS.1153 and bin31_IDBA_re-assembly_contigs.fa_assembly.RAST.CDS.1367_mRNA and bin31_IDBA_re-assembly_contigs.fa_assembly.RAST.CDS.1153_mRNA

51. rxn04457 (rxn04457_c0)
   5-Hydroxy-2-oxo-4-ureido-2,5-dihydro-1H-imidazole-5-carboxylate => CO2 + (R)-Allantoin  (cytosol)

52. ATP hydrolysis (rxn00062_c0), EC 3.6.4.1, 3.6.3.41, 3.6.4.13, 3.6.3.12, 3.6.3.30, 3.6.3.28, 3.6.3.49, 3.6.3.7, 3.6.1.15, 3.6.1.5, 3.6.4.3, 3.6.4.2, 3.6.3.42, 3.6.3.53, 3.6.3.37, 3.6.3.36, 3.6.3.34, 3.6.3.26, 3.6.4.8, 3.6.3.31, 3.6.3.40, 3.6.3.51, 3.6.4.10, 3.6.3.21, 3.6.3.11, 3.6.3.15, 3.6.3.20, 3.6.3.38, 3.6.3.19, 3.6.3.35, 3.6.3.16, 3.6.3.10, 3.6.3.39, 3.6.3.46, 3.6.3.29, 3.6.3.55, 3.6.3.2, 3.6.3.4, 3.6.3.5, 3.6.3.23, 3.6.4.6, 3.6.3.52, 3.6.3.27, 3.6.3.33, 3.6.4.12, 3.6.3.18, 3.6.3.8, 3.6.4.7, 3.6.3.22, 3.6.3.54, 3.6.4.9, 3.6.3.3, 3.6.1.3, 3.6.3.25, 3.6.3.1, 3.6.4.4, 3.6.4.5, 3.6.3.43, 3.6.3.17, 3.6.3.47, 3.6.3.50, 3.6.3.6, 3.6.4.11, 3.6.3.44, 3.6.3.24, 3.6.3.9, 3.6.3.14, 3.6.3.48, 3.6.1.8, 3.6.3.32
   ATP + H2O => ADP + Phosphate + H+  (cytosol)